One subsystem of blankName (saracardoso/Metabolic_Models), a genome-scale metabolic model of Homo sapiens: 21 reactions and 29 genes.

reaction | equation | compartment | EC | gene rule | PMID
MAR04130 | ATP + galactose → ADP + alpha-D-galactose-1-phosphate + H+ | cytosol | 2.7.1.6 | GALK1 or GALK2 | -
MAR08767 | alpha-D-galactose-1-phosphate + H+ + UTP → PPi + UDP-galactose | cytosol | 2.7.7.12 | GALT | -
MAR04128 | UDP-galactose ⇌ UDP-glucose | cytosol | 5.1.3.2 | GALE | 191453, 845161
MAR04132 | galactose-1-phosphate + UDP-glucose → glucose-1-phosphate + UDP-galactose | cytosol | 2.7.7.12 | GALT | 10993714
MAR03944 | glucose-1-phosphate + H+ + UTP → PPi + UDP-glucose | cytosol | 2.7.7.9 | UGP2 | 223665, 4433565, 4436332, 6318818, 6320876, 8612650
MAR04131 | glucose-1-phosphate + UDP-galactose → alpha-D-galactose-1-phosphate + UDP-glucose | cytosol | 2.7.7.12 | GALT | - Closed in the default model.
MAR04303 | H2O + sucrose → fructose + glucose | extracellular | 3.2.1.10, 3.2.1.20, 3.2.1.48 | SI or GAA or GANC or MGAM | 12055199
MAR04832 | 3-keto-beta-D-galactose + glucose → 3-ketolactose + H2O | extracellular | 3.2.1.23 | LCT and GLB1L and GLB1 and TMPPE | 3109378 Closed in the default model.
MAR04831 | lactose + NAD+ ⇌ 3-ketolactose + H+ + NADH | extracellular | 1.1.99.13 | - | -
MAR04414 | ATP + galactose → ADP + galactose-1-phosphate + H+ | cytosol | 2.7.1.6 | GALK1 or GALK2 or FAM227B | 8908517
MAR04415 | H2O + lactose → galactose + glucose | extracellular | 3.2.1.23, 3.2.1.108 | LCT and GLB1L and GLB1 and TMPPE | 6786877 Closed in the default model.
MAR04416 | galactosylglycerol + H2O → galactose + glycerol | extracellular | 3.2.1.22, 3.2.1.23 | GLA or GLB1 or RPL36A | 3569296
MAR07674 | glucose + UDP-galactose → H+ + lactose + UDP | Golgi apparatus | 2.4.1.22 | B4GALT1 or B4GALT2 or LALBA | -
MAR08761 | ATP + D-tagatose → ADP + D-tagatose-6-phosphate + H+ | cytosol | 2.7.1.3 | KHK | -
MAR04774 | CDP + H+ + tagatose-1,6-bisphosphate ⇌ CTP + D-tagatose-6-phosphate | cytosol | 2.7.1.11 | PFKP or PFKL or PFKM | 131802, 1810251, 193556, 2987258, 6091737
MAR04775 | D-tagatose-6-phosphate + ITP ⇌ H+ + IDP + tagatose-1,6-bisphosphate | cytosol | 2.7.1.11 | PFKP or PFKL or PFKM | 131802, 1810251
MAR08762 | D-tagatose-6-phosphate ⇌ DHAP + glyceraldehyde | cytosol | 4.1.2.13 | ALDOC or ALDOB or ALDOA or LOC112694756 | -
D-Tagatose 1-Phosphate D-Glyceraldehyde-3-Phosphate-Lyase | D-Tagatose 1-Phosphate ⇌ DHAP + glyceraldehyde | cytosol | 4.1.2.13 | ALDOB | 2996495, 6284103, 6298387
MAR08764 | H2O + lactose → galactose + glucose | lysosome | 3.2.1.108 | LCT | - Closed in the default model.
MAR08766 | galactose + H+ + NADPH ⇌ galactitol + NADP+ | cytosol | 1.1.1.21 | AKR1B1 or AKR1B10 | -
Ketohexokinase (D-Tagatose) | ATP + D-tagatose → ADP + H+ + D-Tagatose 1-Phosphate | cytosol | 2.7.1.3 | KHK | 2996495, 6284103, 6298387

Subsystem: Galactose metabolism